Transport in an organism or community that the file does not name (part 10 of 15)
Subsystem of iAM957_Regulated_two-cell_model (extrevaro/CYANICA), a genome-scale metabolic model of an organism or community that the file does not name. It holds 3155 reactions.
The model file names no subsystems; reactions are grouped by the subsystem or pathway that their identifiers have in BiGG, VMH, KEGG or MetaCyc, so a group may be only a fragment of its pathway.

1879. Heterocyst_3OAR40_f
   Heterocyst_h [cytosol] + Heterocyst_nadph [cytosol] + Heterocyst_actACP [cytosol] => Heterocyst_nadp [cytosol] + Heterocyst_3haACP [cytosol] + Heterocyst_Av_2965

1880. Heterocyst_3OAR40_b
   Heterocyst_nadp [cytosol] + Heterocyst_3haACP [cytosol] => Heterocyst_h [cytosol] + Heterocyst_nadph [cytosol] + Heterocyst_actACP [cytosol] + Heterocyst_Av_3459

1881. Heterocyst_3OAR40_f
   Heterocyst_h [cytosol] + Heterocyst_nadph [cytosol] + Heterocyst_actACP [cytosol] => Heterocyst_nadp [cytosol] + Heterocyst_3haACP [cytosol] + Heterocyst_Av_3459

1882. Heterocyst_3OAR40_b
   Heterocyst_nadp [cytosol] + Heterocyst_3haACP [cytosol] => Heterocyst_h [cytosol] + Heterocyst_nadph [cytosol] + Heterocyst_actACP [cytosol] + Heterocyst_Av_3764

1883. Heterocyst_3OAR40_f
   Heterocyst_h [cytosol] + Heterocyst_nadph [cytosol] + Heterocyst_actACP [cytosol] => Heterocyst_nadp [cytosol] + Heterocyst_3haACP [cytosol] + Heterocyst_Av_3764

1884. Heterocyst_3HAD40
   Heterocyst_3haACP [cytosol] => Heterocyst_h2o [cytosol] + Heterocyst_but2eACP [cytosol] + Heterocyst_Av_0096

1885. Heterocyst_EAR40y
   Heterocyst_h [cytosol] + Heterocyst_nadph [cytosol] + Heterocyst_but2eACP [cytosol] => Heterocyst_nadp [cytosol] + Heterocyst_butACP [cytosol] + Heterocyst_Av_3284

1886. Heterocyst_3OAS60
   Heterocyst_h [cytosol] + Heterocyst_malACP [cytosol] + Heterocyst_butACP [cytosol] => Heterocyst_co2 [cytosol] + Heterocyst_ACP [cytosol] + Heterocyst_3ohexACP [cytosol] + Heterocyst_Av_1238

1887. Heterocyst_3OAR60_f
   Heterocyst_h [cytosol] + Heterocyst_nadph [cytosol] + Heterocyst_3ohexACP [cytosol] => Heterocyst_nadp [cytosol] + Heterocyst_3hhexACP [cytosol] + Heterocyst_Av_0311

1888. Heterocyst_3OAR60_b
   Heterocyst_nadp [cytosol] + Heterocyst_3hhexACP [cytosol] => Heterocyst_h [cytosol] + Heterocyst_nadph [cytosol] + Heterocyst_3ohexACP [cytosol] + Heterocyst_Av_0311

1889. Heterocyst_3OAR60_f
   Heterocyst_h [cytosol] + Heterocyst_nadph [cytosol] + Heterocyst_3ohexACP [cytosol] => Heterocyst_nadp [cytosol] + Heterocyst_3hhexACP [cytosol] + Heterocyst_Av_1572

1890. Heterocyst_3OAR60_b
   Heterocyst_nadp [cytosol] + Heterocyst_3hhexACP [cytosol] => Heterocyst_h [cytosol] + Heterocyst_nadph [cytosol] + Heterocyst_3ohexACP [cytosol] + Heterocyst_Av_1572

1891. Heterocyst_3OAR60_f
   Heterocyst_h [cytosol] + Heterocyst_nadph [cytosol] + Heterocyst_3ohexACP [cytosol] => Heterocyst_nadp [cytosol] + Heterocyst_3hhexACP [cytosol] + Heterocyst_Av_2965

1892. Heterocyst_3OAR60_b
   Heterocyst_nadp [cytosol] + Heterocyst_3hhexACP [cytosol] => Heterocyst_h [cytosol] + Heterocyst_nadph [cytosol] + Heterocyst_3ohexACP [cytosol] + Heterocyst_Av_2965

1893. Heterocyst_3OAR60_f
   Heterocyst_h [cytosol] + Heterocyst_nadph [cytosol] + Heterocyst_3ohexACP [cytosol] => Heterocyst_nadp [cytosol] + Heterocyst_3hhexACP [cytosol] + Heterocyst_Av_3459

1894. Heterocyst_3OAR60_b
   Heterocyst_nadp [cytosol] + Heterocyst_3hhexACP [cytosol] => Heterocyst_h [cytosol] + Heterocyst_nadph [cytosol] + Heterocyst_3ohexACP [cytosol] + Heterocyst_Av_3459

1895. Heterocyst_3OAR60_f
   Heterocyst_h [cytosol] + Heterocyst_nadph [cytosol] + Heterocyst_3ohexACP [cytosol] => Heterocyst_nadp [cytosol] + Heterocyst_3hhexACP [cytosol] + Heterocyst_Av_3764

1896. Heterocyst_3OAR60_b
   Heterocyst_nadp [cytosol] + Heterocyst_3hhexACP [cytosol] => Heterocyst_h [cytosol] + Heterocyst_nadph [cytosol] + Heterocyst_3ohexACP [cytosol] + Heterocyst_Av_3764

1897. Heterocyst_NDH1_2u
   4 Heterocyst_h [cytosol] + Heterocyst_nadh [cytosol] + Heterocyst_pq [thylakoid lumen] => Heterocyst_nad [cytosol] + Heterocyst_pqh2 [thylakoid lumen] + 3 Heterocyst_h [thylakoid lumen] + Heterocyst_Av_1745

1898. Heterocyst_FALDH2_f
   Heterocyst_nad [cytosol] + Heterocyst_hmgth [cytosol] => Heterocyst_h [cytosol] + Heterocyst_nadh [cytosol] + Heterocyst_sfglutth [cytosol] + Heterocyst_Av_1089

1899. Heterocyst_NDH1_2u
   4 Heterocyst_h [cytosol] + Heterocyst_nadh [cytosol] + Heterocyst_pq [thylakoid lumen] => Heterocyst_nad [cytosol] + Heterocyst_pqh2 [thylakoid lumen] + 3 Heterocyst_h [thylakoid lumen] + Heterocyst_Av_2308

1900. Heterocyst_GLYALDDr_f
   Heterocyst_h2o [cytosol] + Heterocyst_nad [cytosol] + Heterocyst_glyald [cytosol] => 2 Heterocyst_h [cytosol] + Heterocyst_nadh [cytosol] + Heterocyst_glyc-R [cytosol] + Heterocyst_Av_1554

1901. Heterocyst_GLYALDDr_b
   2 Heterocyst_h [cytosol] + Heterocyst_nadh [cytosol] + Heterocyst_glyc-R [cytosol] => Heterocyst_h2o [cytosol] + Heterocyst_nad [cytosol] + Heterocyst_glyald [cytosol] + Heterocyst_Av_1554

1902. Heterocyst_GLYALDDr_f
   Heterocyst_h2o [cytosol] + Heterocyst_nad [cytosol] + Heterocyst_glyald [cytosol] => 2 Heterocyst_h [cytosol] + Heterocyst_nadh [cytosol] + Heterocyst_glyc-R [cytosol] + Heterocyst_Av_2258

1903. Heterocyst_GLYALDDr_b
   2 Heterocyst_h [cytosol] + Heterocyst_nadh [cytosol] + Heterocyst_glyc-R [cytosol] => Heterocyst_h2o [cytosol] + Heterocyst_nad [cytosol] + Heterocyst_glyald [cytosol] + Heterocyst_Av_2258

1904. Heterocyst_CHTNDA
   Heterocyst_h2o [cytosol] + Heterocyst_chitin [cytosol] => Heterocyst_h [cytosol] + Heterocyst_ac [cytosol] + Heterocyst_chitos [cytosol] + Heterocyst_Av_4797

1905. Heterocyst_NDH2
   Heterocyst_h [cytosol] + Heterocyst_nadh [cytosol] + Heterocyst_pq [thylakoid lumen] => Heterocyst_nad [cytosol] + Heterocyst_pqh2 [thylakoid lumen] + Heterocyst_Av_0810

1906. Heterocyst_IMPD
   Heterocyst_h2o [cytosol] + Heterocyst_nad [cytosol] + Heterocyst_imp [cytosol] => Heterocyst_h [cytosol] + Heterocyst_nadh [cytosol] + Heterocyst_xmp [cytosol] + Heterocyst_Av_2653

1907. Heterocyst_NDH2
   Heterocyst_h [cytosol] + Heterocyst_nadh [cytosol] + Heterocyst_pq [thylakoid lumen] => Heterocyst_nad [cytosol] + Heterocyst_pqh2 [thylakoid lumen] + Heterocyst_Av_0942

1908. Heterocyst_P5CD
   2 Heterocyst_h2o [cytosol] + Heterocyst_nad [cytosol] + Heterocyst_1pyr5c [cytosol] => Heterocyst_h [cytosol] + Heterocyst_nadh [cytosol] + Heterocyst_glu-L [cytosol] + Heterocyst_Av_2942

1909. Heterocyst_DABAAT_f
   Heterocyst_glu-L [cytosol] + Heterocyst_aspsa [cytosol] => 2 Heterocyst_h [cytosol] + Heterocyst_akg [cytosol] + Heterocyst_24dab [cytosol] + Heterocyst_Av_2839

1910. Heterocyst_DABAAT_b
   2 Heterocyst_h [cytosol] + Heterocyst_akg [cytosol] + Heterocyst_24dab [cytosol] => Heterocyst_glu-L [cytosol] + Heterocyst_aspsa [cytosol] + Heterocyst_Av_2839

1911. Heterocyst_HSDy_b
   Heterocyst_h [cytosol] + Heterocyst_nadph [cytosol] + Heterocyst_aspsa [cytosol] => Heterocyst_nadp [cytosol] + Heterocyst_hom-L [cytosol] + Heterocyst_Av_0783

1912. Heterocyst_HSK
   Heterocyst_atp [cytosol] + Heterocyst_hom-L [cytosol] => Heterocyst_adp [cytosol] + Heterocyst_h [cytosol] + Heterocyst_phom [cytosol] + Heterocyst_Av_2794

1913. Heterocyst_NDH2
   Heterocyst_h [cytosol] + Heterocyst_nadh [cytosol] + Heterocyst_pq [thylakoid lumen] => Heterocyst_nad [cytosol] + Heterocyst_pqh2 [thylakoid lumen] + Heterocyst_Av_2770

1914. Heterocyst_CHOLD
   Heterocyst_nad [cytosol] + Heterocyst_chol [cytosol] => Heterocyst_h [cytosol] + Heterocyst_nadh [cytosol] + Heterocyst_betald [cytosol] + Heterocyst_Av_C0102

1915. Heterocyst_NDH2
   Heterocyst_h [cytosol] + Heterocyst_nadh [cytosol] + Heterocyst_pq [thylakoid lumen] => Heterocyst_nad [cytosol] + Heterocyst_pqh2 [thylakoid lumen] + Heterocyst_Av_3574

1916. Heterocyst_EMMD
   Heterocyst_nad [cytosol] + Heterocyst_r3mmal [cytosol] => Heterocyst_h [cytosol] + Heterocyst_nadh [cytosol] + Heterocyst_co2 [cytosol] + Heterocyst_2obut [cytosol] + Heterocyst_Av_2987

1917. Heterocyst_ACHBS
   Heterocyst_h [cytosol] + Heterocyst_pyr [cytosol] + Heterocyst_2obut [cytosol] => Heterocyst_co2 [cytosol] + Heterocyst_2ahbut [cytosol] + Heterocyst_Av_2035 + Heterocyst_Av_2757 + Heterocyst_Av_3533

1918. Heterocyst_KARA2i
   Heterocyst_h [cytosol] + Heterocyst_nadph [cytosol] + Heterocyst_2ahbut [cytosol] => Heterocyst_nadp [cytosol] + Heterocyst_23dhmp [cytosol] + Heterocyst_Av_0133

1919. Heterocyst_DHAD2
   Heterocyst_23dhmp [cytosol] => Heterocyst_h2o [cytosol] + Heterocyst_3mop [cytosol] + Heterocyst_Av_0023

1920. Heterocyst_GLYOX
   Heterocyst_h2o [cytosol] + Heterocyst_lgt-S [cytosol] => Heterocyst_h [cytosol] + Heterocyst_lac-D [cytosol] + Heterocyst_gthrd [cytosol] + Heterocyst_Av_0328

1921. Heterocyst_LGTHL_f
   Heterocyst_gthrd [cytosol] + Heterocyst_mthgxl [cytosol] => Heterocyst_lgt-S [cytosol] + Heterocyst_Av_0139

1922. Heterocyst_LGTHL_b
   Heterocyst_lgt-S [cytosol] => Heterocyst_gthrd [cytosol] + Heterocyst_mthgxl [cytosol] + Heterocyst_Av_0139

1923. Heterocyst_GTHRDH
   Heterocyst_h2o [cytosol] + Heterocyst_gthrd [cytosol] => Heterocyst_glu-L [cytosol] + Heterocyst_cgly [cytosol] + Heterocyst_Av_3091

1924. Heterocyst_CYSGLYD
   Heterocyst_h2o [cytosol] + Heterocyst_cgly [cytosol] => Heterocyst_gly [cytosol] + Heterocyst_cys-L [cytosol] + Heterocyst_Av_2727

1925. Heterocyst_CYSDS_f
   Heterocyst_h2o [cytosol] + Heterocyst_cys-L [cytosol] => Heterocyst_pyr [cytosol] + Heterocyst_nh4 [cytosol] + Heterocyst_h2s [cytosol] + Heterocyst_Av_4155

1926. Heterocyst_CYSS
   Heterocyst_h2s [cytosol] + Heterocyst_acser [cytosol] => Heterocyst_h [cytosol] + Heterocyst_ac [cytosol] + Heterocyst_cys-L [cytosol] + Heterocyst_Av_1347

1927. Heterocyst_CYSDS_f
   Heterocyst_h2o [cytosol] + Heterocyst_cys-L [cytosol] => Heterocyst_pyr [cytosol] + Heterocyst_nh4 [cytosol] + Heterocyst_h2s [cytosol] + Heterocyst_Av_4213

1928. Heterocyst_CYSS
   Heterocyst_h2s [cytosol] + Heterocyst_acser [cytosol] => Heterocyst_h [cytosol] + Heterocyst_ac [cytosol] + Heterocyst_cys-L [cytosol] + Heterocyst_Av_2508

1929. Heterocyst_ICYSDS
   Heterocyst_cys-L [cytosol] + Heterocyst_iscs [cytosol] => Heterocyst_ala-L [cytosol] + Heterocyst_iscssh [cytosol] + Heterocyst_Av_0437

1930. Heterocyst_AOXSr_f
   Heterocyst_h [cytosol] + Heterocyst_ala-L [cytosol] + Heterocyst_pmcoa [cytosol] => Heterocyst_coa [cytosol] + Heterocyst_co2 [cytosol] + Heterocyst_8aonn [cytosol] + Heterocyst_Av_2819

1931. Heterocyst_AOXSr_b
   Heterocyst_coa [cytosol] + Heterocyst_co2 [cytosol] + Heterocyst_8aonn [cytosol] => Heterocyst_h [cytosol] + Heterocyst_ala-L [cytosol] + Heterocyst_pmcoa [cytosol] + Heterocyst_Av_2819

1932. Heterocyst_ALATRS
   Heterocyst_atp [cytosol] + Heterocyst_ala-L [cytosol] + Heterocyst_trnaala [cytosol] => Heterocyst_ppi [cytosol] + Heterocyst_amp [cytosol] + Heterocyst_alatrna [cytosol] + Heterocyst_Av_0226

1933. Heterocyst_NNATr_b
   Heterocyst_ppi [cytosol] + Heterocyst_dnad [cytosol] => Heterocyst_atp [cytosol] + Heterocyst_h [cytosol] + Heterocyst_nicrnt [cytosol] + Heterocyst_Av_0415

1934. Heterocyst_NDPK1_f
   Heterocyst_atp [cytosol] + Heterocyst_gdp [cytosol] => Heterocyst_adp [cytosol] + Heterocyst_gtp [cytosol] + Heterocyst_Av_3424

1935. Heterocyst_GUNCYC
   Heterocyst_gtp [cytosol] => Heterocyst_ppi [cytosol] + Heterocyst_cgmp [cytosol] + Heterocyst_Av_0091

1936. Heterocyst_PDE4
   Heterocyst_h2o [cytosol] + Heterocyst_cgmp [cytosol] => Heterocyst_h [cytosol] + Heterocyst_gmp [cytosol] + Heterocyst_Av_0091

1937. Heterocyst_GK1_f
   Heterocyst_atp [cytosol] + Heterocyst_gmp [cytosol] => Heterocyst_adp [cytosol] + Heterocyst_gdp [cytosol] + Heterocyst_Av_1475

1938. Heterocyst_RNDR2
   Heterocyst_gdp [cytosol] + Heterocyst_trdrd [cytosol] => Heterocyst_h2o [cytosol] + Heterocyst_trdox [cytosol] + Heterocyst_dgdp [cytosol] + Heterocyst_Av_1670

1939. Heterocyst_NDPK5_f
   Heterocyst_atp [cytosol] + Heterocyst_dgdp [cytosol] => Heterocyst_adp [cytosol] + Heterocyst_dgtp [cytosol] + Heterocyst_Av_3424

1940. Heterocyst_NTPP1
   Heterocyst_h2o [cytosol] + Heterocyst_dgtp [cytosol] => Heterocyst_h [cytosol] + Heterocyst_ppi [cytosol] + Heterocyst_dgmp [cytosol] + Heterocyst_Av_2368

1941. Heterocyst_DGK1_f
   Heterocyst_atp [cytosol] + Heterocyst_dgmp [cytosol] => Heterocyst_adp [cytosol] + Heterocyst_dgdp [cytosol] + Heterocyst_Av_1475

1942. Heterocyst_NTD8
   Heterocyst_h2o [cytosol] + Heterocyst_dgmp [cytosol] => Heterocyst_pi [cytosol] + Heterocyst_dgsn [cytosol] + Heterocyst_Av_2116

1943. Heterocyst_GLCP
   Heterocyst_pi [cytosol] + Heterocyst_glycogen [cytosol] => Heterocyst_g1p [cytosol] + Heterocyst_Av_2996

1944. Heterocyst_PGMT_f
   Heterocyst_g1p [cytosol] => Heterocyst_g6p [cytosol] + Heterocyst_Av_1737

1945. Heterocyst_PGMT_b
   Heterocyst_g6p [cytosol] => Heterocyst_g1p [cytosol] + Heterocyst_Av_1737

1946. Heterocyst_PGMT_f
   Heterocyst_g1p [cytosol] => Heterocyst_g6p [cytosol] + Heterocyst_Av_2367

1947. Heterocyst_PGMT_b
   Heterocyst_g6p [cytosol] => Heterocyst_g1p [cytosol] + Heterocyst_Av_2367

1948. Heterocyst_GLCP2
   Heterocyst_pi [cytosol] + Heterocyst_bglycogen [cytosol] => Heterocyst_g1p [cytosol] + Heterocyst_Av_1084

1949. Heterocyst_GLCP2
   Heterocyst_pi [cytosol] + Heterocyst_bglycogen [cytosol] => Heterocyst_g1p [cytosol] + Heterocyst_Av_2996

1950. Heterocyst_PPA_b
   Heterocyst_h [cytosol] + 2 Heterocyst_pi [cytosol] => Heterocyst_h2o [cytosol] + Heterocyst_ppi [cytosol] + Heterocyst_Av_3548

1951. Heterocyst_PGLYCP
   Heterocyst_h2o [cytosol] + Heterocyst_2pglyc [cytosol] => Heterocyst_pi [cytosol] + Heterocyst_glyclt [cytosol] + Heterocyst_Av_0109

1952. Heterocyst_GLYCTO1
   Heterocyst_o2 [cytosol] + Heterocyst_glyclt [cytosol] => Heterocyst_glx [cytosol] + Heterocyst_h2o2 [cytosol] + Heterocyst_Av_2520 + Heterocyst_Av_4556 + Heterocyst_Av_4555

1953. Heterocyst_PYDXNO_b
   Heterocyst_h2o2 [cytosol] + Heterocyst_pydx [cytosol] => Heterocyst_o2 [cytosol] + Heterocyst_pydxn [cytosol] + Heterocyst_Av_0557

1954. Heterocyst_RBCh
   Heterocyst_o2 [cytosol] + Heterocyst_rb15bp [cytosol] => 2 Heterocyst_h [cytosol] + Heterocyst_3pg [cytosol] + Heterocyst_2pglyc [cytosol] + Heterocyst_Av_3905 + Heterocyst_Av_3907 Closed in the default model.

1955. Heterocyst_PGLYCP
   Heterocyst_h2o [cytosol] + Heterocyst_2pglyc [cytosol] => Heterocyst_pi [cytosol] + Heterocyst_glyclt [cytosol] + Heterocyst_Av_1504

1956. Heterocyst_F6PPK
   Heterocyst_pi [cytosol] + Heterocyst_f6p [cytosol] => Heterocyst_h2o [cytosol] + Heterocyst_e4p [cytosol] + Heterocyst_actp [cytosol] + Heterocyst_Av_0496

1957. Heterocyst_DDPA
   Heterocyst_h2o [cytosol] + Heterocyst_pep [cytosol] + Heterocyst_e4p [cytosol] => Heterocyst_pi [cytosol] + Heterocyst_2dda7p [cytosol] + Heterocyst_Av_0334

1958. Heterocyst_DHQS
   Heterocyst_2dda7p [cytosol] => Heterocyst_pi [cytosol] + Heterocyst_3dhq [cytosol] + Heterocyst_Av_3858

1959. Heterocyst_DHQTi
   Heterocyst_3dhq [cytosol] => Heterocyst_h2o [cytosol] + Heterocyst_3dhsk [cytosol] + Heterocyst_Av_0032

1960. Heterocyst_SHK3D
   Heterocyst_h [cytosol] + Heterocyst_nadph [cytosol] + Heterocyst_3dhsk [cytosol] => Heterocyst_nadp [cytosol] + Heterocyst_skm [cytosol] + Heterocyst_Av_3106

1961. Heterocyst_3OAR80_b
   Heterocyst_nadp [cytosol] + Heterocyst_3hoctACP [cytosol] => Heterocyst_h [cytosol] + Heterocyst_nadph [cytosol] + Heterocyst_3ooctACP [cytosol] + Heterocyst_Av_0311

1962. Heterocyst_3OAR80_f
   Heterocyst_h [cytosol] + Heterocyst_nadph [cytosol] + Heterocyst_3ooctACP [cytosol] => Heterocyst_nadp [cytosol] + Heterocyst_3hoctACP [cytosol] + Heterocyst_Av_0311

1963. Heterocyst_3OAR80_b
   Heterocyst_nadp [cytosol] + Heterocyst_3hoctACP [cytosol] => Heterocyst_h [cytosol] + Heterocyst_nadph [cytosol] + Heterocyst_3ooctACP [cytosol] + Heterocyst_Av_1572

1964. Heterocyst_3OAR80_f
   Heterocyst_h [cytosol] + Heterocyst_nadph [cytosol] + Heterocyst_3ooctACP [cytosol] => Heterocyst_nadp [cytosol] + Heterocyst_3hoctACP [cytosol] + Heterocyst_Av_1572

1965. Heterocyst_3OAR80_b
   Heterocyst_nadp [cytosol] + Heterocyst_3hoctACP [cytosol] => Heterocyst_h [cytosol] + Heterocyst_nadph [cytosol] + Heterocyst_3ooctACP [cytosol] + Heterocyst_Av_2965

1966. Heterocyst_3OAR80_f
   Heterocyst_h [cytosol] + Heterocyst_nadph [cytosol] + Heterocyst_3ooctACP [cytosol] => Heterocyst_nadp [cytosol] + Heterocyst_3hoctACP [cytosol] + Heterocyst_Av_2965

1967. Heterocyst_3OAR80_b
   Heterocyst_nadp [cytosol] + Heterocyst_3hoctACP [cytosol] => Heterocyst_h [cytosol] + Heterocyst_nadph [cytosol] + Heterocyst_3ooctACP [cytosol] + Heterocyst_Av_3459

1968. Heterocyst_3OAR80_f
   Heterocyst_h [cytosol] + Heterocyst_nadph [cytosol] + Heterocyst_3ooctACP [cytosol] => Heterocyst_nadp [cytosol] + Heterocyst_3hoctACP [cytosol] + Heterocyst_Av_3459

1969. Heterocyst_3OAR80_b
   Heterocyst_nadp [cytosol] + Heterocyst_3hoctACP [cytosol] => Heterocyst_h [cytosol] + Heterocyst_nadph [cytosol] + Heterocyst_3ooctACP [cytosol] + Heterocyst_Av_3764

1970. Heterocyst_3OAR80_f
   Heterocyst_h [cytosol] + Heterocyst_nadph [cytosol] + Heterocyst_3ooctACP [cytosol] => Heterocyst_nadp [cytosol] + Heterocyst_3hoctACP [cytosol] + Heterocyst_Av_3764

1971. Heterocyst_3HAD80
   Heterocyst_3hoctACP [cytosol] => Heterocyst_h2o [cytosol] + Heterocyst_toct2eACP [cytosol] + Heterocyst_Av_0096

1972. Heterocyst_PGLYCP
   Heterocyst_h2o [cytosol] + Heterocyst_2pglyc [cytosol] => Heterocyst_pi [cytosol] + Heterocyst_glyclt [cytosol] + Heterocyst_Av_2228

1973. Heterocyst_X5PPK
   Heterocyst_pi [cytosol] + Heterocyst_xu5p-D [cytosol] => Heterocyst_h2o [cytosol] + Heterocyst_g3p [cytosol] + Heterocyst_actp [cytosol] + Heterocyst_Av_0496

1974. Heterocyst_TALA_f
   Heterocyst_g3p [cytosol] + Heterocyst_s7p [cytosol] => Heterocyst_f6p [cytosol] + Heterocyst_e4p [cytosol] + Heterocyst_Av_1681

1975. Heterocyst_DDPA
   Heterocyst_h2o [cytosol] + Heterocyst_pep [cytosol] + Heterocyst_e4p [cytosol] => Heterocyst_pi [cytosol] + Heterocyst_2dda7p [cytosol] + Heterocyst_Av_0861

1976. Heterocyst_DHQS
   Heterocyst_2dda7p [cytosol] => Heterocyst_pi [cytosol] + Heterocyst_3dhq [cytosol] + Heterocyst_Av_4386

1977. Heterocyst_X5PPK
   Heterocyst_pi [cytosol] + Heterocyst_xu5p-D [cytosol] => Heterocyst_h2o [cytosol] + Heterocyst_g3p [cytosol] + Heterocyst_actp [cytosol] + Heterocyst_Av_4264

1978. Heterocyst_DXPS
   Heterocyst_h [cytosol] + Heterocyst_g3p [cytosol] + Heterocyst_pyr [cytosol] => Heterocyst_co2 [cytosol] + Heterocyst_dxyl5p [cytosol] + Heterocyst_Av_4532

1979. Heterocyst_HCO3E_f
   Heterocyst_h2o [cytosol] + Heterocyst_co2 [cytosol] => Heterocyst_h [cytosol] + Heterocyst_hco3 [cytosol] + Heterocyst_Av_0991 Closed in the default model.

1980. Heterocyst_NDH2
   Heterocyst_h [cytosol] + Heterocyst_nadh [cytosol] + Heterocyst_pq [thylakoid lumen] => Heterocyst_nad [cytosol] + Heterocyst_pqh2 [thylakoid lumen] + Heterocyst_Av_4690

1981. Heterocyst_IPMD
   Heterocyst_nad [cytosol] + Heterocyst_3c2hmp [cytosol] => Heterocyst_h [cytosol] + Heterocyst_nadh [cytosol] + Heterocyst_3c4mop [cytosol] + Heterocyst_Av_2987

1982. Heterocyst_NDH2
   Heterocyst_h [cytosol] + Heterocyst_nadh [cytosol] + Heterocyst_pq [thylakoid lumen] => Heterocyst_nad [cytosol] + Heterocyst_pqh2 [thylakoid lumen] + Heterocyst_Av_4691

1983. Heterocyst_PUTA3
   Heterocyst_h2o [cytosol] + Heterocyst_nad [cytosol] + Heterocyst_glu5sa [cytosol] => 2 Heterocyst_h [cytosol] + Heterocyst_nadh [cytosol] + Heterocyst_glu-L [cytosol] + Heterocyst_Av_2942

1984. Heterocyst_CYSTA_b
   Heterocyst_glu-L [cytosol] + Heterocyst_mercppyr [cytosol] => Heterocyst_akg [cytosol] + Heterocyst_cys-L [cytosol] + Heterocyst_Av_2127

1985. Heterocyst_ASPTA_f
   Heterocyst_akg [cytosol] + Heterocyst_asp-L [cytosol] => Heterocyst_oaa [cytosol] + Heterocyst_glu-L [cytosol] + Heterocyst_Av_2127

1986. Heterocyst_LDAPAT
   Heterocyst_h [cytosol] + Heterocyst_h2o [cytosol] + Heterocyst_glu-L [cytosol] + Heterocyst_thdp [cytosol] => Heterocyst_akg [cytosol] + Heterocyst_26dap-LL [cytosol] + Heterocyst_Av_0017

1987. Heterocyst_DAPE_f
   Heterocyst_26dap-LL [cytosol] => Heterocyst_26dap-M [cytosol] + Heterocyst_Av_2112

1988. Heterocyst_DAPE_b
   Heterocyst_26dap-M [cytosol] => Heterocyst_26dap-LL [cytosol] + Heterocyst_Av_2112

1989. Heterocyst_DAPE_f
   Heterocyst_26dap-LL [cytosol] => Heterocyst_26dap-M [cytosol] + Heterocyst_Av_3088

1990. Heterocyst_DAPE_b
   Heterocyst_26dap-M [cytosol] => Heterocyst_26dap-LL [cytosol] + Heterocyst_Av_3088

1991. Heterocyst_DAPDC
   Heterocyst_h [cytosol] + Heterocyst_26dap-M [cytosol] => Heterocyst_co2 [cytosol] + Heterocyst_lys-L [cytosol] + Heterocyst_Av_0912

1992. Heterocyst_HCO3E_f
   Heterocyst_h2o [cytosol] + Heterocyst_co2 [cytosol] => Heterocyst_h [cytosol] + Heterocyst_hco3 [cytosol] + Heterocyst_Av_2165 Closed in the default model.

1993. Heterocyst_NDH2
   Heterocyst_h [cytosol] + Heterocyst_nadh [cytosol] + Heterocyst_pq [thylakoid lumen] => Heterocyst_nad [cytosol] + Heterocyst_pqh2 [thylakoid lumen] + Heterocyst_Av_4994

1994. Heterocyst_PHCD
   2 Heterocyst_h2o [cytosol] + Heterocyst_nad [cytosol] + Heterocyst_1p3h5c [cytosol] => Heterocyst_h [cytosol] + Heterocyst_nadh [cytosol] + Heterocyst_e4hglu [cytosol] + Heterocyst_Av_2942

1995. Heterocyst_4HGLSD_b
   2 Heterocyst_h [cytosol] + Heterocyst_nadh [cytosol] + Heterocyst_e4hglu [cytosol] => Heterocyst_h2o [cytosol] + Heterocyst_nad [cytosol] + Heterocyst_4hglusa [cytosol] + Heterocyst_Av_2942

1996. Heterocyst_4HGLSD_f
   Heterocyst_h2o [cytosol] + Heterocyst_nad [cytosol] + Heterocyst_4hglusa [cytosol] => 2 Heterocyst_h [cytosol] + Heterocyst_nadh [cytosol] + Heterocyst_e4hglu [cytosol] + Heterocyst_Av_2942

1997. Heterocyst_EHGLAT
   Heterocyst_akg [cytosol] + Heterocyst_e4hglu [cytosol] => Heterocyst_glu-L [cytosol] + Heterocyst_4h2oglt [cytosol] + Heterocyst_Av_2127

1998. Heterocyst_LDAPAT
   Heterocyst_h [cytosol] + Heterocyst_h2o [cytosol] + Heterocyst_glu-L [cytosol] + Heterocyst_thdp [cytosol] => Heterocyst_akg [cytosol] + Heterocyst_26dap-LL [cytosol] + Heterocyst_Av_1277

1999. Heterocyst_ABTA
   Heterocyst_akg [cytosol] + Heterocyst_4abut [cytosol] => Heterocyst_glu-L [cytosol] + Heterocyst_sucsal [cytosol] + Heterocyst_Av_0214

2000. Heterocyst_LDAPAT
   Heterocyst_h [cytosol] + Heterocyst_h2o [cytosol] + Heterocyst_glu-L [cytosol] + Heterocyst_thdp [cytosol] => Heterocyst_akg [cytosol] + Heterocyst_26dap-LL [cytosol] + Heterocyst_Av_2354

2001. Heterocyst_ACOTA_f
   Heterocyst_akg [cytosol] + Heterocyst_acorn [cytosol] => Heterocyst_glu-L [cytosol] + Heterocyst_acg5sa [cytosol] + Heterocyst_Av_3730

2002. Heterocyst_AGPR_f
   Heterocyst_pi [cytosol] + Heterocyst_nadp [cytosol] + Heterocyst_acg5sa [cytosol] => Heterocyst_h [cytosol] + Heterocyst_nadph [cytosol] + Heterocyst_acg5p [cytosol] + Heterocyst_Av_0430

2003. Heterocyst_AGPR_b
   Heterocyst_h [cytosol] + Heterocyst_nadph [cytosol] + Heterocyst_acg5p [cytosol] => Heterocyst_pi [cytosol] + Heterocyst_nadp [cytosol] + Heterocyst_acg5sa [cytosol] + Heterocyst_Av_0430

2004. Heterocyst_AGPR_f
   Heterocyst_pi [cytosol] + Heterocyst_nadp [cytosol] + Heterocyst_acg5sa [cytosol] => Heterocyst_h [cytosol] + Heterocyst_nadph [cytosol] + Heterocyst_acg5p [cytosol] + Heterocyst_Av_3516

2005. Heterocyst_AGPR_b
   Heterocyst_h [cytosol] + Heterocyst_nadph [cytosol] + Heterocyst_acg5p [cytosol] => Heterocyst_pi [cytosol] + Heterocyst_nadp [cytosol] + Heterocyst_acg5sa [cytosol] + Heterocyst_Av_3516

2006. Heterocyst_ACOTA_b
   Heterocyst_glu-L [cytosol] + Heterocyst_acg5sa [cytosol] => Heterocyst_akg [cytosol] + Heterocyst_acorn [cytosol] + Heterocyst_Av_3730

2007. Heterocyst_ORNTACr_f
   Heterocyst_glu-L [cytosol] + Heterocyst_acorn [cytosol] => Heterocyst_orn [cytosol] + Heterocyst_acglu [cytosol] + Heterocyst_Av_0671

2008. Heterocyst_ORNTACr_b
   Heterocyst_orn [cytosol] + Heterocyst_acglu [cytosol] => Heterocyst_glu-L [cytosol] + Heterocyst_acorn [cytosol] + Heterocyst_Av_0671

2009. Heterocyst_ORNTACr_f
   Heterocyst_glu-L [cytosol] + Heterocyst_acorn [cytosol] => Heterocyst_orn [cytosol] + Heterocyst_acglu [cytosol] + Heterocyst_Av_3118

2010. Heterocyst_ORNTACr_b
   Heterocyst_orn [cytosol] + Heterocyst_acglu [cytosol] => Heterocyst_glu-L [cytosol] + Heterocyst_acorn [cytosol] + Heterocyst_Av_3118

2011. Heterocyst_ACGS
   Heterocyst_accoa [cytosol] + Heterocyst_glu-L [cytosol] => Heterocyst_h [cytosol] + Heterocyst_coa [cytosol] + Heterocyst_acglu [cytosol] + Heterocyst_Av_0671

2012. Heterocyst_ACGK
   Heterocyst_atp [cytosol] + Heterocyst_acglu [cytosol] => Heterocyst_adp [cytosol] + Heterocyst_acg5p [cytosol] + Heterocyst_Av_0554

2013. Heterocyst_SERAT_b
   Heterocyst_coa [cytosol] + Heterocyst_acser [cytosol] => Heterocyst_accoa [cytosol] + Heterocyst_ser-L [cytosol] + Heterocyst_Av_5017

2014. Heterocyst_SERAT_f
   Heterocyst_accoa [cytosol] + Heterocyst_ser-L [cytosol] => Heterocyst_coa [cytosol] + Heterocyst_acser [cytosol] + Heterocyst_Av_3953

2015. Heterocyst_CYSS
   Heterocyst_h2s [cytosol] + Heterocyst_acser [cytosol] => Heterocyst_h [cytosol] + Heterocyst_ac [cytosol] + Heterocyst_cys-L [cytosol] + Heterocyst_Av_5019

2016. Heterocyst_ICYSDS
   Heterocyst_cys-L [cytosol] + Heterocyst_iscs [cytosol] => Heterocyst_ala-L [cytosol] + Heterocyst_iscssh [cytosol] + Heterocyst_Av_3914

2017. Heterocyst_ICYSDS
   Heterocyst_cys-L [cytosol] + Heterocyst_iscs [cytosol] => Heterocyst_ala-L [cytosol] + Heterocyst_iscssh [cytosol] + Heterocyst_Av_4245

2018. Heterocyst_ICYSDS
   Heterocyst_cys-L [cytosol] + Heterocyst_iscs [cytosol] => Heterocyst_ala-L [cytosol] + Heterocyst_iscssh [cytosol] + Heterocyst_Av_4856

2019. Heterocyst_ICYSDS
   Heterocyst_cys-L [cytosol] + Heterocyst_iscs [cytosol] => Heterocyst_ala-L [cytosol] + Heterocyst_iscssh [cytosol] + Heterocyst_Av_B0304

2020. Heterocyst_PPNCL2
   Heterocyst_ctp [cytosol] + Heterocyst_cys-L [cytosol] + Heterocyst_4ppan [cytosol] => Heterocyst_h [cytosol] + Heterocyst_ppi [cytosol] + Heterocyst_cmp [cytosol] + Heterocyst_4ppcys [cytosol] + Heterocyst_Av_3811

2021. Heterocyst_PPCDC
   Heterocyst_h [cytosol] + Heterocyst_4ppcys [cytosol] => Heterocyst_co2 [cytosol] + Heterocyst_pan4p [cytosol] + Heterocyst_Av_3811

2022. Heterocyst_DBTSr_f
   Heterocyst_atp [cytosol] + Heterocyst_co2 [cytosol] + Heterocyst_dann [cytosol] => Heterocyst_adp [cytosol] + 3 Heterocyst_h [cytosol] + Heterocyst_pi [cytosol] + Heterocyst_dtbt [cytosol] + Heterocyst_Av_1996

2023. Heterocyst_BTS4
   Heterocyst_amet [cytosol] + Heterocyst_dtbt [cytosol] + Heterocyst_s [cytosol] => Heterocyst_h [cytosol] + Heterocyst_met-L [cytosol] + Heterocyst_btn [cytosol] + Heterocyst_dad-5 [cytosol] + Heterocyst_Av_4389

2024. Heterocyst_BACCL
   Heterocyst_atp [cytosol] + Heterocyst_h [cytosol] + Heterocyst_btn [cytosol] => Heterocyst_ppi [cytosol] + Heterocyst_btamp [cytosol] + Heterocyst_Av_1418

2025. Heterocyst_NNATr_b
   Heterocyst_ppi [cytosol] + Heterocyst_dnad [cytosol] => Heterocyst_atp [cytosol] + Heterocyst_h [cytosol] + Heterocyst_nicrnt [cytosol] + Heterocyst_Av_2319

2026. Heterocyst_NDPK10_f
   Heterocyst_atp [cytosol] + Heterocyst_didp [cytosol] => Heterocyst_adp [cytosol] + Heterocyst_ditp [cytosol] + Heterocyst_Av_3424

2027. Heterocyst_NTPP10
   Heterocyst_h2o [cytosol] + Heterocyst_ditp [cytosol] => Heterocyst_h [cytosol] + Heterocyst_ppi [cytosol] + Heterocyst_dimp [cytosol] + Heterocyst_Av_2368

2028. Heterocyst_CYO1b
   4 Heterocyst_h [cytosol] + 2 Heterocyst_focytc6 [thylakoid lumen] + 0.5 Heterocyst_o2 [thylakoid lumen] => 2 Heterocyst_h [thylakoid lumen] + 2 Heterocyst_ficytc6 [thylakoid lumen] + Heterocyst_h2o [thylakoid lumen] + Heterocyst_Av_0447

2029. Heterocyst_H2Otu_ava_f
   Heterocyst_h2o [thylakoid lumen] => Heterocyst_h2o [cytosol]

2030. Heterocyst_PGLYCP
   Heterocyst_h2o [cytosol] + Heterocyst_2pglyc [cytosol] => Heterocyst_pi [cytosol] + Heterocyst_glyclt [cytosol] + Heterocyst_Av_3420

2031. Heterocyst_OCBT_b
   Heterocyst_h [cytosol] + Heterocyst_pi [cytosol] + Heterocyst_citr-L [cytosol] => Heterocyst_cbp [cytosol] + Heterocyst_orn [cytosol] + Heterocyst_Av_2197

2032. Heterocyst_ASPCT
   Heterocyst_asp-L [cytosol] + Heterocyst_cbp [cytosol] => Heterocyst_h [cytosol] + Heterocyst_pi [cytosol] + Heterocyst_cbasp [cytosol] + Heterocyst_Av_1174

2033. Heterocyst_CYO1b
   4 Heterocyst_h [cytosol] + 2 Heterocyst_focytc6 [thylakoid lumen] + 0.5 Heterocyst_o2 [thylakoid lumen] => 2 Heterocyst_h [thylakoid lumen] + 2 Heterocyst_ficytc6 [thylakoid lumen] + Heterocyst_h2o [thylakoid lumen] + Heterocyst_Av_0529

2034. Heterocyst_CYO1b
   4 Heterocyst_h [cytosol] + 2 Heterocyst_focytc6 [thylakoid lumen] + 0.5 Heterocyst_o2 [thylakoid lumen] => 2 Heterocyst_h [thylakoid lumen] + 2 Heterocyst_ficytc6 [thylakoid lumen] + Heterocyst_h2o [thylakoid lumen] + Heterocyst_Av_3576

2035. Heterocyst_CYO1b
   4 Heterocyst_h [cytosol] + 2 Heterocyst_focytc6 [thylakoid lumen] + 0.5 Heterocyst_o2 [thylakoid lumen] => 2 Heterocyst_h [thylakoid lumen] + 2 Heterocyst_ficytc6 [thylakoid lumen] + Heterocyst_h2o [thylakoid lumen] + Heterocyst_Av_4299

2036. Heterocyst_CYO1b
   4 Heterocyst_h [cytosol] + 2 Heterocyst_focytc6 [thylakoid lumen] + 0.5 Heterocyst_o2 [thylakoid lumen] => 2 Heterocyst_h [thylakoid lumen] + 2 Heterocyst_ficytc6 [thylakoid lumen] + Heterocyst_h2o [thylakoid lumen] + Heterocyst_Av_B0178 + Heterocyst_Av_0446

2037. Heterocyst_CYO1b
   4 Heterocyst_h [cytosol] + 2 Heterocyst_focytc6 [thylakoid lumen] + 0.5 Heterocyst_o2 [thylakoid lumen] => 2 Heterocyst_h [thylakoid lumen] + 2 Heterocyst_ficytc6 [thylakoid lumen] + Heterocyst_h2o [thylakoid lumen] + Heterocyst_Av_0528

2038. Heterocyst_CYO1b
   4 Heterocyst_h [cytosol] + 2 Heterocyst_focytc6 [thylakoid lumen] + 0.5 Heterocyst_o2 [thylakoid lumen] => 2 Heterocyst_h [thylakoid lumen] + 2 Heterocyst_ficytc6 [thylakoid lumen] + Heterocyst_h2o [thylakoid lumen] + Heterocyst_Av_3577

2039. Heterocyst_CYO1b
   4 Heterocyst_h [cytosol] + 2 Heterocyst_focytc6 [thylakoid lumen] + 0.5 Heterocyst_o2 [thylakoid lumen] => 2 Heterocyst_h [thylakoid lumen] + 2 Heterocyst_ficytc6 [thylakoid lumen] + Heterocyst_h2o [thylakoid lumen] + Heterocyst_Av_4298

2040. Heterocyst_CYO1b
   4 Heterocyst_h [cytosol] + 2 Heterocyst_focytc6 [thylakoid lumen] + 0.5 Heterocyst_o2 [thylakoid lumen] => 2 Heterocyst_h [thylakoid lumen] + 2 Heterocyst_ficytc6 [thylakoid lumen] + Heterocyst_h2o [thylakoid lumen] + Heterocyst_Av_B0179 + Heterocyst_Av_0448

2041. Heterocyst_CYO1b
   4 Heterocyst_h [cytosol] + 2 Heterocyst_focytc6 [thylakoid lumen] + 0.5 Heterocyst_o2 [thylakoid lumen] => 2 Heterocyst_h [thylakoid lumen] + 2 Heterocyst_ficytc6 [thylakoid lumen] + Heterocyst_h2o [thylakoid lumen] + Heterocyst_Av_0530

2042. Heterocyst_CYO1b
   4 Heterocyst_h [cytosol] + 2 Heterocyst_focytc6 [thylakoid lumen] + 0.5 Heterocyst_o2 [thylakoid lumen] => 2 Heterocyst_h [thylakoid lumen] + 2 Heterocyst_ficytc6 [thylakoid lumen] + Heterocyst_h2o [thylakoid lumen] + Heterocyst_Av_3575

2043. Heterocyst_CYO1b
   4 Heterocyst_h [cytosol] + 2 Heterocyst_focytc6 [thylakoid lumen] + 0.5 Heterocyst_o2 [thylakoid lumen] => 2 Heterocyst_h [thylakoid lumen] + 2 Heterocyst_ficytc6 [thylakoid lumen] + Heterocyst_h2o [thylakoid lumen] + Heterocyst_Av_4300

2044. Heterocyst_CYO1b
   4 Heterocyst_h [cytosol] + 2 Heterocyst_focytc6 [thylakoid lumen] + 0.5 Heterocyst_o2 [thylakoid lumen] => 2 Heterocyst_h [thylakoid lumen] + 2 Heterocyst_ficytc6 [thylakoid lumen] + Heterocyst_h2o [thylakoid lumen] + Heterocyst_Av_B0177

2045. Heterocyst_CYO1b2
   4 Heterocyst_h [cytosol] + 0.5 Heterocyst_o2 [thylakoid lumen] + 2 Heterocyst_pcrd [thylakoid lumen] => 2 Heterocyst_h [thylakoid lumen] + Heterocyst_h2o [thylakoid lumen] + 2 Heterocyst_pcox [thylakoid lumen] + Heterocyst_Av_0447

2046. Heterocyst_CYO1b2
   4 Heterocyst_h [cytosol] + 0.5 Heterocyst_o2 [thylakoid lumen] + 2 Heterocyst_pcrd [thylakoid lumen] => 2 Heterocyst_h [thylakoid lumen] + Heterocyst_h2o [thylakoid lumen] + 2 Heterocyst_pcox [thylakoid lumen] + Heterocyst_Av_0529

2047. Heterocyst_CYO1b2
   4 Heterocyst_h [cytosol] + 0.5 Heterocyst_o2 [thylakoid lumen] + 2 Heterocyst_pcrd [thylakoid lumen] => 2 Heterocyst_h [thylakoid lumen] + Heterocyst_h2o [thylakoid lumen] + 2 Heterocyst_pcox [thylakoid lumen] + Heterocyst_Av_3576

2048. Heterocyst_CYO1b2
   4 Heterocyst_h [cytosol] + 0.5 Heterocyst_o2 [thylakoid lumen] + 2 Heterocyst_pcrd [thylakoid lumen] => 2 Heterocyst_h [thylakoid lumen] + Heterocyst_h2o [thylakoid lumen] + 2 Heterocyst_pcox [thylakoid lumen] + Heterocyst_Av_4299

2049. Heterocyst_CYO1b2
   4 Heterocyst_h [cytosol] + 0.5 Heterocyst_o2 [thylakoid lumen] + 2 Heterocyst_pcrd [thylakoid lumen] => 2 Heterocyst_h [thylakoid lumen] + Heterocyst_h2o [thylakoid lumen] + 2 Heterocyst_pcox [thylakoid lumen] + Heterocyst_Av_B0178 + Heterocyst_Av_0446

2050. Heterocyst_CYO1b2
   4 Heterocyst_h [cytosol] + 0.5 Heterocyst_o2 [thylakoid lumen] + 2 Heterocyst_pcrd [thylakoid lumen] => 2 Heterocyst_h [thylakoid lumen] + Heterocyst_h2o [thylakoid lumen] + 2 Heterocyst_pcox [thylakoid lumen] + Heterocyst_Av_0528

2051. Heterocyst_CYO1b2
   4 Heterocyst_h [cytosol] + 0.5 Heterocyst_o2 [thylakoid lumen] + 2 Heterocyst_pcrd [thylakoid lumen] => 2 Heterocyst_h [thylakoid lumen] + Heterocyst_h2o [thylakoid lumen] + 2 Heterocyst_pcox [thylakoid lumen] + Heterocyst_Av_3577

2052. Heterocyst_CYO1b2
   4 Heterocyst_h [cytosol] + 0.5 Heterocyst_o2 [thylakoid lumen] + 2 Heterocyst_pcrd [thylakoid lumen] => 2 Heterocyst_h [thylakoid lumen] + Heterocyst_h2o [thylakoid lumen] + 2 Heterocyst_pcox [thylakoid lumen] + Heterocyst_Av_4298

2053. Heterocyst_CYO1b2
   4 Heterocyst_h [cytosol] + 0.5 Heterocyst_o2 [thylakoid lumen] + 2 Heterocyst_pcrd [thylakoid lumen] => 2 Heterocyst_h [thylakoid lumen] + Heterocyst_h2o [thylakoid lumen] + 2 Heterocyst_pcox [thylakoid lumen] + Heterocyst_Av_B0179 + Heterocyst_Av_0448

2054. Heterocyst_CYO1b2
   4 Heterocyst_h [cytosol] + 0.5 Heterocyst_o2 [thylakoid lumen] + 2 Heterocyst_pcrd [thylakoid lumen] => 2 Heterocyst_h [thylakoid lumen] + Heterocyst_h2o [thylakoid lumen] + 2 Heterocyst_pcox [thylakoid lumen] + Heterocyst_Av_0530

2055. Heterocyst_CYO1b2
   4 Heterocyst_h [cytosol] + 0.5 Heterocyst_o2 [thylakoid lumen] + 2 Heterocyst_pcrd [thylakoid lumen] => 2 Heterocyst_h [thylakoid lumen] + Heterocyst_h2o [thylakoid lumen] + 2 Heterocyst_pcox [thylakoid lumen] + Heterocyst_Av_3575

2056. Heterocyst_CYO1b2
   4 Heterocyst_h [cytosol] + 0.5 Heterocyst_o2 [thylakoid lumen] + 2 Heterocyst_pcrd [thylakoid lumen] => 2 Heterocyst_h [thylakoid lumen] + Heterocyst_h2o [thylakoid lumen] + 2 Heterocyst_pcox [thylakoid lumen] + Heterocyst_Av_4300

2057. Heterocyst_CYO1b2
   4 Heterocyst_h [cytosol] + 0.5 Heterocyst_o2 [thylakoid lumen] + 2 Heterocyst_pcrd [thylakoid lumen] => 2 Heterocyst_h [thylakoid lumen] + Heterocyst_h2o [thylakoid lumen] + 2 Heterocyst_pcox [thylakoid lumen] + Heterocyst_Av_B0177

2058. Heterocyst_CYO1b2pp
   4 Heterocyst_h [cytosol] + 2 Heterocyst_pcrd [periplasm] + 0.5 Heterocyst_o2 [periplasm] => 2 Heterocyst_h [periplasm] + 2 Heterocyst_pcox [periplasm] + Heterocyst_h2o [periplasm] + Heterocyst_Av_0447

2059. Heterocyst_H2Otex_b
   Heterocyst_h2o [periplasm] => Heterocyst_h2o [extracellular space]

2060. Heterocyst_H2Otex_f
   Heterocyst_h2o [extracellular space] => Heterocyst_h2o [periplasm]

2061. Heterocyst_H2Otpp_f
   Heterocyst_h2o [periplasm] => Heterocyst_h2o [cytosol]

2062. Heterocyst_PGLYCP
   Heterocyst_h2o [cytosol] + Heterocyst_2pglyc [cytosol] => Heterocyst_pi [cytosol] + Heterocyst_glyclt [cytosol] + Heterocyst_Av_4333

2063. Heterocyst_PSCVT_b
   Heterocyst_pi [cytosol] + Heterocyst_3psme [cytosol] => Heterocyst_pep [cytosol] + Heterocyst_skm5p [cytosol] + Heterocyst_Av_2259

2064. Heterocyst_UAGCVT
   Heterocyst_pep [cytosol] + Heterocyst_uacgam [cytosol] => Heterocyst_pi [cytosol] + Heterocyst_uaccg [cytosol] + Heterocyst_Av_1435

2065. Heterocyst_NMNHYD_b
   Heterocyst_h [cytosol] + Heterocyst_pi [cytosol] + Heterocyst_rnam [cytosol] => Heterocyst_h2o [cytosol] + Heterocyst_nmn [cytosol] + Heterocyst_Av_2116

2066. Heterocyst_MICITDr_f
   Heterocyst_h2o [cytosol] + Heterocyst_2mcacn [cytosol] => Heterocyst_micit [cytosol] + Heterocyst_Av_0569

2067. Heterocyst_MICITDr_b
   Heterocyst_micit [cytosol] => Heterocyst_h2o [cytosol] + Heterocyst_2mcacn [cytosol] + Heterocyst_Av_0569

2068. Heterocyst_MI1PP
   Heterocyst_h2o [cytosol] + Heterocyst_mi1p-D [cytosol] => Heterocyst_pi [cytosol] + Heterocyst_inost [cytosol] + Heterocyst_Av_0983

2069. Heterocyst_NMNHYD_b
   Heterocyst_h [cytosol] + Heterocyst_pi [cytosol] + Heterocyst_rnam [cytosol] => Heterocyst_h2o [cytosol] + Heterocyst_nmn [cytosol] + Heterocyst_Av_3836

2070. Heterocyst_MI1PP
   Heterocyst_h2o [cytosol] + Heterocyst_mi1p-D [cytosol] => Heterocyst_pi [cytosol] + Heterocyst_inost [cytosol] + Heterocyst_Av_3333

2071. Heterocyst_NMNHYD_b
   Heterocyst_h [cytosol] + Heterocyst_pi [cytosol] + Heterocyst_rnam [cytosol] => Heterocyst_h2o [cytosol] + Heterocyst_nmn [cytosol] + Heterocyst_Av_3996

2072. Heterocyst_MI3PP
   Heterocyst_h2o [cytosol] + Heterocyst_mi3p-D [cytosol] => Heterocyst_pi [cytosol] + Heterocyst_inost [cytosol] + Heterocyst_Av_0983

2073. Heterocyst_MI3PP
   Heterocyst_h2o [cytosol] + Heterocyst_mi3p-D [cytosol] => Heterocyst_pi [cytosol] + Heterocyst_inost [cytosol] + Heterocyst_Av_3333

2074. Heterocyst_MI4PP
   Heterocyst_h2o [cytosol] + Heterocyst_mi4p-D [cytosol] => Heterocyst_pi [cytosol] + Heterocyst_inost [cytosol] + Heterocyst_Av_0983

2075. Heterocyst_MI4PP
   Heterocyst_h2o [cytosol] + Heterocyst_mi4p-D [cytosol] => Heterocyst_pi [cytosol] + Heterocyst_inost [cytosol] + Heterocyst_Av_3333